AGORA2 Klebsiella pneumoniae VAKPC276: Glycine, serine, alanine, and threonine metabolism
Organism: Klebsiella pneumoniae VAKPC276
29 reactions and 68 genes.
Reactions are grouped by the subsystem they have in other AGORA2 strains.

reaction | equation | compartment | EC | gene rule | PMID
AACTOOR: Aminoacetone:Oxygen Oxidoreductase (Deaminating) (Flavin-Containing) | ammonioacetone + H2O + O2 → Hydrogen peroxide + methylglyoxal + Ammonium | cytoplasm | 1.4.3.21, 1.4.3.4, 1.4.3.6 | HK39_RS14320 | -
ASPKi: aspartate kinase, irreversible | L-aspartate + ATP → 4-Phospho-L-aspartate + ADP | cytoplasm | - | HK39_RS20275 or HK39_RS10950 or HK39_RS22630 or WP_002883014.1 or HK39_RS20345 | -
ASAD: aspartate-semialdehyde dehydrogenase | L-Aspartate 4-semialdehyde + NADP+ + phosphate ⇌ 4-Phospho-L-aspartate + H+ + NADPH | cytoplasm | 1.2.1.11 | WP_004884666.1 or WP_002913227.1 or WP_002920570.1 or HK39_RS03225 or HK39_RS09455 or HK39_RS09455 or HK39_RS03225 or WP_002913227.1 or WP_002920570.1 or WP_004884666.1 | -
CHOLSH: Choline sulfate sulfohydrolase | Choline sulfate + H2O → Choline + H+ + sulfate | cytoplasm | 3.1.6.6 | HK39_RS01280 | -
CHOLD: choline dehydrogenase | Choline + NAD+ → betaine aldehyde + H+ + NADH | cytoplasm | 1.1.1.-, 1.1.1.1 | HK39_RS16700 or WP_004150827.1 or HK39_RS08435 or HK39_RS0126925 or WP_002904422.1 or HK39_RS15880 or HK39_RS03045 or WP_004151164.1 or WP_004151427.1 or HK39_RS00115 or HK39_RS16405 or HK39_RS07160 or WP_002901258.1 or WP_004151585.1 or WP_002886990.1 or WP_002901714.1 | -
BETALDHx: betaine-aldehyde dehydrogenase | betaine aldehyde + H2O + NAD+ → glycine betaine + 2 H+ + NADH | cytoplasm | 1.2.1.8 | HK39_RS16695 | -
BETALDHy: betaine-aldehyde dehydrogenase | betaine aldehyde + H2O + NADP+ → glycine betaine + 2 H+ + NADPH | cytoplasm | 1.2.1.8 | HK39_RS16695 | -
CREADNH: Creatine amidinohydrolase | creatine + H2O ⇌ Sarcosine + Urea | cytoplasm | - | HK39_RS20450 | -
HSDx: homoserine dehydrogenase (NADH) | L-homoserine + NAD+ ⇌ L-Aspartate 4-semialdehyde + H+ + NADH | cytoplasm | 1.1.1.3 | HK39_RS22630 or HK39_RS20275 or HK39_RS20275 or HK39_RS22630 | -
HSDy: homoserine dehydrogenase (NADPH) | L-homoserine + NADP+ ⇌ L-Aspartate 4-semialdehyde + H+ + NADPH | cytoplasm | 1.1.1.3 | HK39_RS22630 or HK39_RS20275 or HK39_RS20275 or HK39_RS22630 | -
HSK: homoserine kinase | ATP + L-homoserine → ADP + H+ + O-phosphonato-L-homoserine(2-) | cytoplasm | 2.7.1.39 | HK39_RS22625 or WP_002887853.1 | -
THRS: Threonine Synthase | H2O + O-phosphonato-L-homoserine(2-) → phosphate + L-threonine | cytoplasm | 4.2.3.1 | HK39_RS22620 or WP_002887863.1 | -
THRAi: Threonine aldolase | L-threonine → Acetaldehyde + Glycine | cytoplasm | - | HK39_RS26125 or WP_002896404.1 | -
GCCa: glycine-cleavage complex | Glycine + H+ + Lipoylprotein → S-Aminomethyldihydrolipoylprotein + CO2 | cytoplasm | 1.4.4.2 | HK39_RS09880 or WP_002909092.1 | -
GCCb: glycine cleavage complex | S-Aminomethyldihydrolipoylprotein + 5,6,7,8-Tetrahydrofolate → Dihydrolipolprotein + 5,10-Methylenetetrahydrofolate + Ammonium | cytoplasm | 2.1.2.10 | (HK39_RS09885 and HK39_RS09890) or HK39_RS01320 or WP_004152007.1 | -
GCCc: glycine-cleavage complex | Dihydrolipolprotein + NAD+ → H+ + Lipoylprotein + NADH | cytoplasm | 1.8.1.4 | (HK39_RS09880 and HK39_RS09885) or (unknown gene and HK39_RS09885 and unknown gene) or WP_004151782.1 | -
GLYATi: glycine C-acetyltransferase irreversible | Acetyl-CoA + Glycine → L-2-amino-3-oxobutanoic acid + CoA | cytoplasm | - | HK39_RS08115 | -
THRD: L-threonine dehydrogenase | NAD+ + L-threonine → L-2-amino-3-oxobutanoic acid + H+ + NADH | cytoplasm | 1.1.1.103 | WP_002922461.1 or HK39_RS08110 or WP_002922461.1 or HK39_RS08110 | -
THRD_L: L-Threonine Deaminase | L-threonine → 2-Oxobutanoate + Ammonium | cytoplasm | 4.3.1.19 | HK39_RS18080 or HK39_RS26350 | -
OCSERAL: O-carbamoyl-L-serine ammonia-lyase (decarboxylating; pyruvate-forming) | H2O + H+ + O-Carbamoyl-L-serine ⇌ CO2 + 2 Ammonium + Pyruvate | cytoplasm | - | WP_002915259.1 or WP_004151445.1 | -
SPTc: serine-pyruvate aminotransferase | Pyruvate + L-serine ⇌ L-alanine + 3-hydroxypyruvate | cytoplasm | 2.6.1.51 | HK39_RS09400 and HK39_RS09400 | -
GLYD: glycerate dehydrogenase | H+ + 3-hydroxypyruvate + NADH ⇌ D-glycerate + NAD+ | cytoplasm | 1.1.1.29 | WP_002901726.1 or WP_002901726.1 | -
GLYDy: Glycerate dehydrogenase (NADP) | H+ + 3-hydroxypyruvate + NADPH ⇌ D-glycerate + NADP+ | cytoplasm | 1.1.1.79, 1.1.1.81 | WP_002901726.1 or WP_002901726.1 | -
PGCDr: 3-Phospho-D-glycerateNAD+ 2-oxidoreductase | 3-Phospho-D-glycerate + NAD+ ⇌ 3-phosphonatooxypyruvate(3-) + H+ + NADH | cytoplasm | 1.1.1.95 | HK39_RS09925 or WP_002916493.1 or HK39_RS20420 or HK39_RS05210 or HK39_RS20755 | -
PSERT: Phosphoserine Transaminase | 3-phosphonatooxypyruvate(3-) + L-glutamate → 2-Oxoglutarate + O-Phospho-L-serine | cytoplasm | 2.6.1.52 | HK39_RS22845 | -
PSP_L: Phosphoserine Phosphatase (L-Serine) | H2O + O-Phospho-L-serine → phosphate + L-serine | cytoplasm | 3.1.3.3 | WP_002887797.1 or HK39_RS22710 or HK39_RS19365 | -
CYSTS2: L-Serine hydro-lyase (adding homocysteine) | Hydrogen sulfide + L-serine → L-cysteine + H2O | cytoplasm | - | WP_004150913.1 or HK39_RS14395 | -
GHMT2: glycine hydroxymethyltransferase | L-serine + 5,6,7,8-Tetrahydrofolate → Glycine + H2O + 5,10-Methylenetetrahydrofolate | cytoplasm | - | HK39_RS00445 or WP_002914027.1 or HK39_RS15990 | -
SERD_D: d_Serine deaminase | D-serine → Ammonium + Pyruvate | cytoplasm | 4.3.1.18 | WP_002923300.1 or HK39_RS24345 | -